Pathway: Biosynthesis of various plant secondary metabolites - Bacteroides thetaiotaomicron 7330
KEGG pathway btho00999
Organism: Bacteroides thetaiotaomicron 7330 (Prokaryotes > Bacteria > Bacteroidota > Bacteroides)
Genes are placed on KEGG's reference pathway by orthology. The organism may not use every step.
Class: Metabolism > Biosynthesis of other secondary metabolites

Reactions
* L-Methionine => S-Adenosyl-L-methionine. Orthophosphate + Diphosphate + S-Adenosyl-L-methionine <=> ATP + L-Methionine + H2O (R00177, EC 2.5.1.6). Catalysed by S-adenosylmethionine synthetase: metK (Btheta7330_05086).
* cis-beta-D-Glucosyl-2-hydroxycinnamate => cis-2-Hydroxycinnamate. cis-beta-D-Glucosyl-2-hydroxycinnamate + H2O <=> cis-2-Hydroxycinnamate + D-Glucose (R04998, EC 3.2.1.21). Catalysed by beta-glucosidase: xyl3A_1 (Btheta7330_00111), bglX_1 (Btheta7330_01140), bglX_2 (Btheta7330_01234), xyl3A_2 (Btheta7330_01236), bglX_3 (Btheta7330_03271), bglX_4 (Btheta7330_04370), bglX_5 (Btheta7330_04719), bglB_2 (Btheta7330_04985).
